Transport in Carnobacterium maltaromaticum (part 1 of 2)
Subsystem of Carnobacterium_maltaromaticum_A40_bc84__testmultiplegenomes.RAST.fbamodel (TheMEMOLab/SalmonMicrobialGenomeAtlas_SMGA), a genome-scale metabolic model of Carnobacterium maltaromaticum. It holds 121 reactions and 244 genes.
The model file names no subsystems; reactions are grouped by the subsystem or pathway that their identifiers have in BiGG, VMH, KEGG or MetaCyc, so a group may be only a fragment of its pathway.

1. hydrogenase (ubiquinone-8: 2 protons) (periplasm) (rxn08734_c0), EC 1.18.99.1
   2 H+ [cytosol_0] + H2 [cytosol_0] + Ubiquinone-8 [cytosol_0] → 2 H+ [extracellular_0] + Ubiquinol-8 [cytosol_0]
   Genes: Carnobacterium_maltaromaticum_A40_bc84__testmultiplegenomes.RAST.CDS.1050

2. Ammonia transport via diffusion (rxn05466_c0)
   NH3 [extracellular_0] ⇌ NH3 [cytosol_0]
   Genes: Carnobacterium_maltaromaticum_A40_bc84__testmultiplegenomes.RAST.CDS.2604

3. phosphate transporting ATPase (rxn05145_c0), EC 3.6.3.27, 3.A.1.7.-, 7.3.2.1
   H2O [cytosol_0] + ATP [cytosol_0] + Phosphate [extracellular_0] → ADP [cytosol_0] + 2 Phosphate [cytosol_0] + H+ [cytosol_0]
   Genes: (Carnobacterium_maltaromaticum_A40_bc84__testmultiplegenomes.RAST.CDS.3030 or Carnobacterium_maltaromaticum_A40_bc84__testmultiplegenomes.RAST.CDS.3029) or Carnobacterium_maltaromaticum_A40_bc84__testmultiplegenomes.RAST.CDS.3028 or (Carnobacterium_maltaromaticum_A40_bc84__testmultiplegenomes.RAST.CDS.3023 or Carnobacterium_maltaromaticum_A40_bc84__testmultiplegenomes.RAST.CDS.3024) or (Carnobacterium_maltaromaticum_A40_bc84__testmultiplegenomes.RAST.CDS.4006 or Carnobacterium_maltaromaticum_A40_bc84__testmultiplegenomes.RAST.CDS.3388 or Carnobacterium_maltaromaticum_A40_bc84__testmultiplegenomes.RAST.CDS.2269 or Carnobacterium_maltaromaticum_A40_bc84__testmultiplegenomes.RAST.CDS.974 or Carnobacterium_maltaromaticum_A40_bc84__testmultiplegenomes.RAST.CDS.3603 or Carnobacterium_maltaromaticum_A40_bc84__testmultiplegenomes.RAST.CDS.1123 or Carnobacterium_maltaromaticum_A40_bc84__testmultiplegenomes.RAST.CDS.3401 or Carnobacterium_maltaromaticum_A40_bc84__testmultiplegenomes.RAST.CDS.755 or Carnobacterium_maltaromaticum_A40_bc84__testmultiplegenomes.RAST.CDS.173 or Carnobacterium_maltaromaticum_A40_bc84__testmultiplegenomes.RAST.CDS.175 or Carnobacterium_maltaromaticum_A40_bc84__testmultiplegenomes.RAST.CDS.176 or Carnobacterium_maltaromaticum_A40_bc84__testmultiplegenomes.RAST.CDS.3333) or Carnobacterium_maltaromaticum_A40_bc84__testmultiplegenomes.RAST.CDS.3027

4. D glucose transport via PEP Pyr PTS (rxn05226_c0)
   D-Glucose [extracellular_0] + Phosphoenolpyruvate [cytosol_0] → Pyruvate [cytosol_0] + D-glucose-6-phosphate [cytosol_0]
   Genes: (Carnobacterium_maltaromaticum_A40_bc84__testmultiplegenomes.RAST.CDS.2654 or Carnobacterium_maltaromaticum_A40_bc84__testmultiplegenomes.RAST.CDS.2653) or (Carnobacterium_maltaromaticum_A40_bc84__testmultiplegenomes.RAST.CDS.441 or Carnobacterium_maltaromaticum_A40_bc84__testmultiplegenomes.RAST.CDS.442) or (Carnobacterium_maltaromaticum_A40_bc84__testmultiplegenomes.RAST.CDS.870 or Carnobacterium_maltaromaticum_A40_bc84__testmultiplegenomes.RAST.CDS.280 or Carnobacterium_maltaromaticum_A40_bc84__testmultiplegenomes.RAST.CDS.281 or Carnobacterium_maltaromaticum_A40_bc84__testmultiplegenomes.RAST.CDS.89 or Carnobacterium_maltaromaticum_A40_bc84__testmultiplegenomes.RAST.CDS.3506) or Carnobacterium_maltaromaticum_A40_bc84__testmultiplegenomes.RAST.CDS.2655 or (Carnobacterium_maltaromaticum_A40_bc84__testmultiplegenomes.RAST.CDS.442 or Carnobacterium_maltaromaticum_A40_bc84__testmultiplegenomes.RAST.CDS.441)

5. salicin transport via PEP:Pyr PTS (rxn05647_c0)
   Phosphoenolpyruvate [cytosol_0] + Salicin [extracellular_0] ⇌ Pyruvate [cytosol_0] + Salicin-6P [cytosol_0]
   Genes: Carnobacterium_maltaromaticum_A40_bc84__testmultiplegenomes.RAST.CDS.2653 or Carnobacterium_maltaromaticum_A40_bc84__testmultiplegenomes.RAST.CDS.2654

6. D-glucosamine transport via PEP:Pyr PTS (rxn05569_c0)
   Phosphoenolpyruvate [cytosol_0] + GLUM [extracellular_0] ⇌ Pyruvate [cytosol_0] + D-Glucosamine phosphate [cytosol_0]
   Genes: Carnobacterium_maltaromaticum_A40_bc84__testmultiplegenomes.RAST.CDS.2654 or Carnobacterium_maltaromaticum_A40_bc84__testmultiplegenomes.RAST.CDS.2653

7. D-fructose transport via PEP:Pyr PTS (rxn05560_c0)
   Phosphoenolpyruvate [cytosol_0] + D-Fructose [extracellular_0] ⇌ Pyruvate [cytosol_0] + D-fructose-1-phosphate [cytosol_0]
   Genes: (Carnobacterium_maltaromaticum_A40_bc84__testmultiplegenomes.RAST.CDS.2264 or Carnobacterium_maltaromaticum_A40_bc84__testmultiplegenomes.RAST.CDS.2266 or Carnobacterium_maltaromaticum_A40_bc84__testmultiplegenomes.RAST.CDS.2265) or (Carnobacterium_maltaromaticum_A40_bc84__testmultiplegenomes.RAST.CDS.2654 or Carnobacterium_maltaromaticum_A40_bc84__testmultiplegenomes.RAST.CDS.2653) or (Carnobacterium_maltaromaticum_A40_bc84__testmultiplegenomes.RAST.CDS.2264 or Carnobacterium_maltaromaticum_A40_bc84__testmultiplegenomes.RAST.CDS.2266 or Carnobacterium_maltaromaticum_A40_bc84__testmultiplegenomes.RAST.CDS.2265) or (Carnobacterium_maltaromaticum_A40_bc84__testmultiplegenomes.RAST.CDS.2264 or Carnobacterium_maltaromaticum_A40_bc84__testmultiplegenomes.RAST.CDS.2266 or Carnobacterium_maltaromaticum_A40_bc84__testmultiplegenomes.RAST.CDS.2265)

8. mannitol transport via PEP:Pyr PTS (rxn05617_c0)
   Phosphoenolpyruvate [cytosol_0] + D-Mannitol [extracellular_0] ⇌ Pyruvate [cytosol_0] + D-mannitol-1-phosphate [cytosol_0]
   Genes: (Carnobacterium_maltaromaticum_A40_bc84__testmultiplegenomes.RAST.CDS.2653 or Carnobacterium_maltaromaticum_A40_bc84__testmultiplegenomes.RAST.CDS.2654) or (Carnobacterium_maltaromaticum_A40_bc84__testmultiplegenomes.RAST.CDS.2073 or Carnobacterium_maltaromaticum_A40_bc84__testmultiplegenomes.RAST.CDS.305 or Carnobacterium_maltaromaticum_A40_bc84__testmultiplegenomes.RAST.CDS.2074 or Carnobacterium_maltaromaticum_A40_bc84__testmultiplegenomes.RAST.CDS.307 or Carnobacterium_maltaromaticum_A40_bc84__testmultiplegenomes.RAST.CDS.306) or (Carnobacterium_maltaromaticum_A40_bc84__testmultiplegenomes.RAST.CDS.2074 or Carnobacterium_maltaromaticum_A40_bc84__testmultiplegenomes.RAST.CDS.305 or Carnobacterium_maltaromaticum_A40_bc84__testmultiplegenomes.RAST.CDS.2073 or Carnobacterium_maltaromaticum_A40_bc84__testmultiplegenomes.RAST.CDS.306 or Carnobacterium_maltaromaticum_A40_bc84__testmultiplegenomes.RAST.CDS.307) or Carnobacterium_maltaromaticum_A40_bc84__testmultiplegenomes.RAST.CDS.2071

9. maltose transport via PEP:Pyr PTS (rxn05607_c0)
   Phosphoenolpyruvate [cytosol_0] + Maltose [extracellular_0] ⇌ Pyruvate [cytosol_0] + maltose-6-phosphate [cytosol_0]
   Genes: (Carnobacterium_maltaromaticum_A40_bc84__testmultiplegenomes.RAST.CDS.2654 or Carnobacterium_maltaromaticum_A40_bc84__testmultiplegenomes.RAST.CDS.2653) or (Carnobacterium_maltaromaticum_A40_bc84__testmultiplegenomes.RAST.CDS.442 or Carnobacterium_maltaromaticum_A40_bc84__testmultiplegenomes.RAST.CDS.441) or (Carnobacterium_maltaromaticum_A40_bc84__testmultiplegenomes.RAST.CDS.866 or Carnobacterium_maltaromaticum_A40_bc84__testmultiplegenomes.RAST.CDS.865) or (Carnobacterium_maltaromaticum_A40_bc84__testmultiplegenomes.RAST.CDS.866 or Carnobacterium_maltaromaticum_A40_bc84__testmultiplegenomes.RAST.CDS.865) or (Carnobacterium_maltaromaticum_A40_bc84__testmultiplegenomes.RAST.CDS.441 or Carnobacterium_maltaromaticum_A40_bc84__testmultiplegenomes.RAST.CDS.442)

10. sucrose transport via PEP:Pyr PTS (rxn05655_c0)
   Phosphoenolpyruvate [cytosol_0] + Sucrose [extracellular_0] ⇌ Pyruvate [cytosol_0] + 6-Phosphosucrose [cytosol_0]
   Genes: (Carnobacterium_maltaromaticum_A40_bc84__testmultiplegenomes.RAST.CDS.594 or Carnobacterium_maltaromaticum_A40_bc84__testmultiplegenomes.RAST.CDS.593) or (Carnobacterium_maltaromaticum_A40_bc84__testmultiplegenomes.RAST.CDS.593 or Carnobacterium_maltaromaticum_A40_bc84__testmultiplegenomes.RAST.CDS.594) or (Carnobacterium_maltaromaticum_A40_bc84__testmultiplegenomes.RAST.CDS.2653 or Carnobacterium_maltaromaticum_A40_bc84__testmultiplegenomes.RAST.CDS.2654)

11. Galactitol transport via PEP:Pyr PTS (rxn05567_c0)
   Phosphoenolpyruvate [cytosol_0] + Dulcose [extracellular_0] ⇌ Pyruvate [cytosol_0] + Galactitol 1-phosphate [cytosol_0]
   Genes: (Carnobacterium_maltaromaticum_A40_bc84__testmultiplegenomes.RAST.CDS.141 and (Carnobacterium_maltaromaticum_A40_bc84__testmultiplegenomes.RAST.CDS.2654 or Carnobacterium_maltaromaticum_A40_bc84__testmultiplegenomes.RAST.CDS.2653)) or Carnobacterium_maltaromaticum_A40_bc84__testmultiplegenomes.RAST.CDS.142 or Carnobacterium_maltaromaticum_A40_bc84__testmultiplegenomes.RAST.CDS.143

12. N-Acetyl-D-glucosamine transport via PEP:Pyr PTS (rxn05485_c0)
   Phosphoenolpyruvate [cytosol_0] + N-Acetyl-D-glucosamine [extracellular_0] ⇌ Pyruvate [cytosol_0] + N-Acetyl-D-glucosamine 6-phosphate [cytosol_0]
   Genes: Carnobacterium_maltaromaticum_A40_bc84__testmultiplegenomes.RAST.CDS.2654 or Carnobacterium_maltaromaticum_A40_bc84__testmultiplegenomes.RAST.CDS.2653

13. arbutin transport via PEP:Pyr PTS (rxn05501_c0)
   Phosphoenolpyruvate [cytosol_0] + Ursin [extracellular_0] ⇌ Pyruvate [cytosol_0] + Arbutin-6P [cytosol_0]
   Genes: Carnobacterium_maltaromaticum_A40_bc84__testmultiplegenomes.RAST.CDS.2653 or Carnobacterium_maltaromaticum_A40_bc84__testmultiplegenomes.RAST.CDS.2654

14. Fructose transport via PEP:Pyr PTS (f6p generating) (periplasm) (rxn08535_c0)
   Phosphoenolpyruvate [cytosol_0] + D-Fructose [extracellular_0] ⇌ Pyruvate [cytosol_0] + D-fructose-6-phosphate [cytosol_0]
   Genes: Carnobacterium_maltaromaticum_A40_bc84__testmultiplegenomes.RAST.CDS.4287

15. D-sorbitol transport via PEP:Pyr PTS (periplasm) (rxn09242_c0)
   Phosphoenolpyruvate [cytosol_0] + Sorbitol [extracellular_0] ⇌ Pyruvate [cytosol_0] + Sorbitol 6-phosphate [cytosol_0]
   Genes: (Carnobacterium_maltaromaticum_A40_bc84__testmultiplegenomes.RAST.CDS.2654 or Carnobacterium_maltaromaticum_A40_bc84__testmultiplegenomes.RAST.CDS.2653) or Carnobacterium_maltaromaticum_A40_bc84__testmultiplegenomes.RAST.CDS.911

16. D-mannose transport via PEP:Pyr PTS (rxn05610_c0)
   Phosphoenolpyruvate [cytosol_0] + D-Mannose [extracellular_0] ⇌ Pyruvate [cytosol_0] + D-mannose-6-phosphate [cytosol_0]
   Genes: (Carnobacterium_maltaromaticum_A40_bc84__testmultiplegenomes.RAST.CDS.1156 or Carnobacterium_maltaromaticum_A40_bc84__testmultiplegenomes.RAST.CDS.135 or Carnobacterium_maltaromaticum_A40_bc84__testmultiplegenomes.RAST.CDS.4202 or Carnobacterium_maltaromaticum_A40_bc84__testmultiplegenomes.RAST.CDS.134) or (Carnobacterium_maltaromaticum_A40_bc84__testmultiplegenomes.RAST.CDS.2654 or Carnobacterium_maltaromaticum_A40_bc84__testmultiplegenomes.RAST.CDS.2653) or Carnobacterium_maltaromaticum_A40_bc84__testmultiplegenomes.RAST.CDS.4206 or (Carnobacterium_maltaromaticum_A40_bc84__testmultiplegenomes.RAST.CDS.1152 or Carnobacterium_maltaromaticum_A40_bc84__testmultiplegenomes.RAST.CDS.131) or (Carnobacterium_maltaromaticum_A40_bc84__testmultiplegenomes.RAST.CDS.131 or Carnobacterium_maltaromaticum_A40_bc84__testmultiplegenomes.RAST.CDS.4204 or Carnobacterium_maltaromaticum_A40_bc84__testmultiplegenomes.RAST.CDS.1154) or (Carnobacterium_maltaromaticum_A40_bc84__testmultiplegenomes.RAST.CDS.1155 or Carnobacterium_maltaromaticum_A40_bc84__testmultiplegenomes.RAST.CDS.132 or Carnobacterium_maltaromaticum_A40_bc84__testmultiplegenomes.RAST.CDS.4203 or Carnobacterium_maltaromaticum_A40_bc84__testmultiplegenomes.RAST.CDS.133) or Carnobacterium_maltaromaticum_A40_bc84__testmultiplegenomes.RAST.CDS.4287

17. trehalose transport via PEP:Pyr PTS (rxn02005_c0)
   Phosphoenolpyruvate [cytosol_0] + TRHL [extracellular_0] ⇌ Pyruvate [cytosol_0] + Trehalose 6-phosphate [cytosol_0]
   Genes: (Carnobacterium_maltaromaticum_A40_bc84__testmultiplegenomes.RAST.CDS.4166 or Carnobacterium_maltaromaticum_A40_bc84__testmultiplegenomes.RAST.CDS.4165) or (Carnobacterium_maltaromaticum_A40_bc84__testmultiplegenomes.RAST.CDS.4166 or Carnobacterium_maltaromaticum_A40_bc84__testmultiplegenomes.RAST.CDS.4165) or (Carnobacterium_maltaromaticum_A40_bc84__testmultiplegenomes.RAST.CDS.2653 or Carnobacterium_maltaromaticum_A40_bc84__testmultiplegenomes.RAST.CDS.2654)

18. cellobiose transport via PEP:Pyr PTS (rxn05518_c0)
   Phosphoenolpyruvate [cytosol_0] + CELB [extracellular_0] ⇌ Pyruvate [cytosol_0] + cellobiose 6-phoshate [cytosol_0]
   Genes: (Carnobacterium_maltaromaticum_A40_bc84__testmultiplegenomes.RAST.CDS.2860 or Carnobacterium_maltaromaticum_A40_bc84__testmultiplegenomes.RAST.CDS.3667 or Carnobacterium_maltaromaticum_A40_bc84__testmultiplegenomes.RAST.CDS.3744 or Carnobacterium_maltaromaticum_A40_bc84__testmultiplegenomes.RAST.CDS.3207 or Carnobacterium_maltaromaticum_A40_bc84__testmultiplegenomes.RAST.CDS.2861 or Carnobacterium_maltaromaticum_A40_bc84__testmultiplegenomes.RAST.CDS.3515 or Carnobacterium_maltaromaticum_A40_bc84__testmultiplegenomes.RAST.CDS.225 or Carnobacterium_maltaromaticum_A40_bc84__testmultiplegenomes.RAST.CDS.2859) or Carnobacterium_maltaromaticum_A40_bc84__testmultiplegenomes.RAST.CDS.3516 or (Carnobacterium_maltaromaticum_A40_bc84__testmultiplegenomes.RAST.CDS.3839 or Carnobacterium_maltaromaticum_A40_bc84__testmultiplegenomes.RAST.CDS.3840 or Carnobacterium_maltaromaticum_A40_bc84__testmultiplegenomes.RAST.CDS.3742 or Carnobacterium_maltaromaticum_A40_bc84__testmultiplegenomes.RAST.CDS.860 or Carnobacterium_maltaromaticum_A40_bc84__testmultiplegenomes.RAST.CDS.3743 or Carnobacterium_maltaromaticum_A40_bc84__testmultiplegenomes.RAST.CDS.3355 or Carnobacterium_maltaromaticum_A40_bc84__testmultiplegenomes.RAST.CDS.161 or Carnobacterium_maltaromaticum_A40_bc84__testmultiplegenomes.RAST.CDS.1172 or Carnobacterium_maltaromaticum_A40_bc84__testmultiplegenomes.RAST.CDS.3395 or Carnobacterium_maltaromaticum_A40_bc84__testmultiplegenomes.RAST.CDS.3371 or Carnobacterium_maltaromaticum_A40_bc84__testmultiplegenomes.RAST.CDS.776 or Carnobacterium_maltaromaticum_A40_bc84__testmultiplegenomes.RAST.CDS.861 or Carnobacterium_maltaromaticum_A40_bc84__testmultiplegenomes.RAST.CDS.3656 or Carnobacterium_maltaromaticum_A40_bc84__testmultiplegenomes.RAST.CDS.3354 or Carnobacterium_maltaromaticum_A40_bc84__testmultiplegenomes.RAST.CDS.223 or Carnobacterium_maltaromaticum_A40_bc84__testmultiplegenomes.RAST.CDS.1171 or Carnobacterium_maltaromaticum_A40_bc84__testmultiplegenomes.RAST.CDS.3206 or Carnobacterium_maltaromaticum_A40_bc84__testmultiplegenomes.RAST.CDS.2862 or Carnobacterium_maltaromaticum_A40_bc84__testmultiplegenomes.RAST.CDS.3514 or Carnobacterium_maltaromaticum_A40_bc84__testmultiplegenomes.RAST.CDS.3513 or Carnobacterium_maltaromaticum_A40_bc84__testmultiplegenomes.RAST.CDS.1514 or Carnobacterium_maltaromaticum_A40_bc84__testmultiplegenomes.RAST.CDS.3838 or Carnobacterium_maltaromaticum_A40_bc84__testmultiplegenomes.RAST.CDS.3666) or (Carnobacterium_maltaromaticum_A40_bc84__testmultiplegenomes.RAST.CDS.3124 or Carnobacterium_maltaromaticum_A40_bc84__testmultiplegenomes.RAST.CDS.781 or Carnobacterium_maltaromaticum_A40_bc84__testmultiplegenomes.RAST.CDS.2858)

19. N-acetylmuramate transport via PEP:Pyr PTS (periplasm) (rxn08048_c0)
   Phosphoenolpyruvate [cytosol_0] + N-Acetylmuramate [extracellular_0] ⇌ Pyruvate [cytosol_0] + MurNAc 6-phosphate [cytosol_0]
   Genes: (Carnobacterium_maltaromaticum_A40_bc84__testmultiplegenomes.RAST.CDS.830 or Carnobacterium_maltaromaticum_A40_bc84__testmultiplegenomes.RAST.CDS.829) or (Carnobacterium_maltaromaticum_A40_bc84__testmultiplegenomes.RAST.CDS.829 or Carnobacterium_maltaromaticum_A40_bc84__testmultiplegenomes.RAST.CDS.830)

20. sulfate transport in via proton symport (rxn05651_c0), EC 2.A.53.-.-
   Sulfate [extracellular_0] + H+ [extracellular_0] ⇌ Sulfate [cytosol_0] + H+ [cytosol_0]
   Genes: Carnobacterium_maltaromaticum_A40_bc84__testmultiplegenomes.RAST.CDS.1882

21. O2 transport via diffusion (rxn05468_c0)
   O2 [extracellular_0] → O2 [cytosol_0]
   Genes: unknown gene

22. CO2 transporter via diffusion (rxn05467_c0)
   CO2 [extracellular_0] ⇌ CO2 [cytosol_0]
   Genes: unknown gene

23. Methane Transport (rxn10471_c0)
   Methane [extracellular_0] ⇌ Methane [cytosol_0]
   Genes: unknown gene

24. Proton sodium antiport (rxn05209_c0)
   2 H+ [cytosol_0] + Na+ [extracellular_0] ⇌ 2 H+ [extracellular_0] + Na+ [cytosol_0]
   Genes: (Carnobacterium_maltaromaticum_A40_bc84__testmultiplegenomes.RAST.CDS.2405 or Carnobacterium_maltaromaticum_A40_bc84__testmultiplegenomes.RAST.CDS.2700 or Carnobacterium_maltaromaticum_A40_bc84__testmultiplegenomes.RAST.CDS.3621 or Carnobacterium_maltaromaticum_A40_bc84__testmultiplegenomes.RAST.CDS.463 or Carnobacterium_maltaromaticum_A40_bc84__testmultiplegenomes.RAST.CDS.2699 or Carnobacterium_maltaromaticum_A40_bc84__testmultiplegenomes.RAST.CDS.464) or (Carnobacterium_maltaromaticum_A40_bc84__testmultiplegenomes.RAST.CDS.463 or Carnobacterium_maltaromaticum_A40_bc84__testmultiplegenomes.RAST.CDS.2699 or Carnobacterium_maltaromaticum_A40_bc84__testmultiplegenomes.RAST.CDS.464 or Carnobacterium_maltaromaticum_A40_bc84__testmultiplegenomes.RAST.CDS.2700 or Carnobacterium_maltaromaticum_A40_bc84__testmultiplegenomes.RAST.CDS.3621 or Carnobacterium_maltaromaticum_A40_bc84__testmultiplegenomes.RAST.CDS.2405) or (Carnobacterium_maltaromaticum_A40_bc84__testmultiplegenomes.RAST.CDS.750 or Carnobacterium_maltaromaticum_A40_bc84__testmultiplegenomes.RAST.CDS.749 or Carnobacterium_maltaromaticum_A40_bc84__testmultiplegenomes.RAST.CDS.751 or Carnobacterium_maltaromaticum_A40_bc84__testmultiplegenomes.RAST.CDS.752) or Carnobacterium_maltaromaticum_A40_bc84__testmultiplegenomes.RAST.CDS.4112 or Carnobacterium_maltaromaticum_A40_bc84__testmultiplegenomes.RAST.CDS.4113 or (Carnobacterium_maltaromaticum_A40_bc84__testmultiplegenomes.RAST.CDS.4110 or Carnobacterium_maltaromaticum_A40_bc84__testmultiplegenomes.RAST.CDS.4111) or (Carnobacterium_maltaromaticum_A40_bc84__testmultiplegenomes.RAST.CDS.763 or Carnobacterium_maltaromaticum_A40_bc84__testmultiplegenomes.RAST.CDS.762) or (Carnobacterium_maltaromaticum_A40_bc84__testmultiplegenomes.RAST.CDS.1368 or Carnobacterium_maltaromaticum_A40_bc84__testmultiplegenomes.RAST.CDS.249) or Carnobacterium_maltaromaticum_A40_bc84__testmultiplegenomes.RAST.CDS.3134 or Carnobacterium_maltaromaticum_A40_bc84__testmultiplegenomes.RAST.CDS.1666 or Carnobacterium_maltaromaticum_A40_bc84__testmultiplegenomes.RAST.CDS.1668 or Carnobacterium_maltaromaticum_A40_bc84__testmultiplegenomes.RAST.CDS.3641

25. hydrogen transport via diffusion (extracellular to periplasm) (rxn08691_c0)
   H2 [cytosol_0] ⇌ H2 [extracellular_0]
   Genes: unknown gene

26. H2Ot5 (rxn05319_c0)
   H2O [extracellular_0] ⇌ H2O [cytosol_0]
   Genes: Carnobacterium_maltaromaticum_A40_bc84__testmultiplegenomes.RAST.CDS.452

27. ethanol transport via diffusion (extracellular to periplasm) (rxn08428_c0)
   Ethanol [cytosol_0] → Ethanol [extracellular_0]
   Genes: unknown gene

28. Urea transport via facilitate diffusion (rxn05667_c0)
   Urea [extracellular_0] ⇌ Urea [cytosol_0]
   Genes: Carnobacterium_maltaromaticum_A40_bc84__testmultiplegenomes.RAST.CDS.1099

29. L-methionine R-oxide transport via ABC system (rxn05614_c0)
   H2O [cytosol_0] + ATP [cytosol_0] + L-methionine R-oxide [extracellular_0] → ADP [cytosol_0] + Phosphate [cytosol_0] + H+ [cytosol_0] + L-methionine R-oxide [cytosol_0]
   Genes: (Carnobacterium_maltaromaticum_A40_bc84__testmultiplegenomes.RAST.CDS.1122 or Carnobacterium_maltaromaticum_A40_bc84__testmultiplegenomes.RAST.CDS.3224 or Carnobacterium_maltaromaticum_A40_bc84__testmultiplegenomes.RAST.CDS.209) and (Carnobacterium_maltaromaticum_A40_bc84__testmultiplegenomes.RAST.CDS.3223 or Carnobacterium_maltaromaticum_A40_bc84__testmultiplegenomes.RAST.CDS.1120 or Carnobacterium_maltaromaticum_A40_bc84__testmultiplegenomes.RAST.CDS.1121)

30. Lead (Pb+2) ABC transporter (rxn10344_c0)
   H2O [cytosol_0] + ATP [cytosol_0] + Pb [cytosol_0] → ADP [cytosol_0] + Phosphate [cytosol_0] + H+ [cytosol_0] + Pb [extracellular_0]
   Genes: Carnobacterium_maltaromaticum_A40_bc84__testmultiplegenomes.RAST.CDS.4068 or Carnobacterium_maltaromaticum_A40_bc84__testmultiplegenomes.RAST.CDS.3614 or Carnobacterium_maltaromaticum_A40_bc84__testmultiplegenomes.RAST.CDS.825 or Carnobacterium_maltaromaticum_A40_bc84__testmultiplegenomes.RAST.CDS.1643 or Carnobacterium_maltaromaticum_A40_bc84__testmultiplegenomes.RAST.CDS.1641 or Carnobacterium_maltaromaticum_A40_bc84__testmultiplegenomes.RAST.CDS.808 or Carnobacterium_maltaromaticum_A40_bc84__testmultiplegenomes.RAST.CDS.1642 or Carnobacterium_maltaromaticum_A40_bc84__testmultiplegenomes.RAST.CDS.2757

31. Cadmium translocating P type ATPase (rxn05516_c0), EC 3.6.3.3, 3.6.3.46, 3.A.3.-.-
   H2O [cytosol_0] + ATP [cytosol_0] + Cd2+ [cytosol_0] → ADP [cytosol_0] + Phosphate [cytosol_0] + H+ [cytosol_0] + Cd2+ [extracellular_0]
   Genes: Carnobacterium_maltaromaticum_A40_bc84__testmultiplegenomes.RAST.CDS.4068 or Carnobacterium_maltaromaticum_A40_bc84__testmultiplegenomes.RAST.CDS.3614 or Carnobacterium_maltaromaticum_A40_bc84__testmultiplegenomes.RAST.CDS.825 or Carnobacterium_maltaromaticum_A40_bc84__testmultiplegenomes.RAST.CDS.1642 or Carnobacterium_maltaromaticum_A40_bc84__testmultiplegenomes.RAST.CDS.808 or Carnobacterium_maltaromaticum_A40_bc84__testmultiplegenomes.RAST.CDS.1643 or Carnobacterium_maltaromaticum_A40_bc84__testmultiplegenomes.RAST.CDS.1641 or Carnobacterium_maltaromaticum_A40_bc84__testmultiplegenomes.RAST.CDS.2757

32. ATP phosphohydrolase glycerol 3 phosphate importing (rxn05158_c0), EC 3.6.3.20, 7.6.2.j
   H2O [cytosol_0] + ATP [cytosol_0] + Glycerol-3-phosphate [extracellular_0] → ADP [cytosol_0] + Phosphate [cytosol_0] + H+ [cytosol_0] + Glycerol-3-phosphate [cytosol_0]
   Genes: (Carnobacterium_maltaromaticum_A40_bc84__testmultiplegenomes.RAST.CDS.3528 or Carnobacterium_maltaromaticum_A40_bc84__testmultiplegenomes.RAST.CDS.3529) or Carnobacterium_maltaromaticum_A40_bc84__testmultiplegenomes.RAST.CDS.3525 or Carnobacterium_maltaromaticum_A40_bc84__testmultiplegenomes.RAST.CDS.3526 or Carnobacterium_maltaromaticum_A40_bc84__testmultiplegenomes.RAST.CDS.3527

33. nonpolar amino acid transporting ATPase (rxn05161_c0), EC 3.6.3.22
   H2O [cytosol_0] + ATP [cytosol_0] + L-Leucine [extracellular_0] → ADP [cytosol_0] + Phosphate [cytosol_0] + H+ [cytosol_0] + L-Leucine [cytosol_0]
   Genes: Carnobacterium_maltaromaticum_A40_bc84__testmultiplegenomes.RAST.CDS.986 or Carnobacterium_maltaromaticum_A40_bc84__testmultiplegenomes.RAST.CDS.987 or Carnobacterium_maltaromaticum_A40_bc84__testmultiplegenomes.RAST.CDS.983 or (Carnobacterium_maltaromaticum_A40_bc84__testmultiplegenomes.RAST.CDS.985 or Carnobacterium_maltaromaticum_A40_bc84__testmultiplegenomes.RAST.CDS.984) or Carnobacterium_maltaromaticum_A40_bc84__testmultiplegenomes.RAST.CDS.988

34. Branched chain amino acid:H+ symporter (Leucine) (rxn05243_c0)
   H+ [extracellular_0] + L-Leucine [extracellular_0] ⇌ H+ [cytosol_0] + L-Leucine [cytosol_0]
   Genes: unknown gene

35. D gluconate transport via proton symport reversible (rxn05571_c0)
   H+ [extracellular_0] + GLCN [extracellular_0] ⇌ H+ [cytosol_0] + GLCN [cytosol_0]
   Genes: Carnobacterium_maltaromaticum_A40_bc84__testmultiplegenomes.RAST.CDS.689 or Carnobacterium_maltaromaticum_A40_bc84__testmultiplegenomes.RAST.CDS.688

36. arginine/ornithine antiporter (periplasm) (rxn08153_c0)
   L-Arginine [extracellular_0] + Ornithine [cytosol_0] ⇌ L-Arginine [cytosol_0] + Ornithine [extracellular_0]
   Genes: Carnobacterium_maltaromaticum_A40_bc84__testmultiplegenomes.RAST.CDS.327 or Carnobacterium_maltaromaticum_A40_bc84__testmultiplegenomes.RAST.CDS.328 or Carnobacterium_maltaromaticum_A40_bc84__testmultiplegenomes.RAST.CDS.1112

37. ARGt2 (rxn05303_c0)
   L-Arginine [extracellular_0] + H+ [extracellular_0] ⇌ L-Arginine [cytosol_0] + H+ [cytosol_0]
   Genes: unknown gene

38. potassium irreversible transport via proton symporter (rxn05595_c0), EC 2.A.37.-.-
   H+ [extracellular_0] + K+ [extracellular_0] ⇌ H+ [cytosol_0] + K+ [cytosol_0]
   Genes: Carnobacterium_maltaromaticum_A40_bc84__testmultiplegenomes.RAST.CDS.3378

39. nonpolar amino acid transporting ATPase (rxn05219_c0), EC 3.6.3.22
   H2O [cytosol_0] + ATP [cytosol_0] + L-Methionine [extracellular_0] → ADP [cytosol_0] + Phosphate [cytosol_0] + L-Methionine [cytosol_0] + H+ [cytosol_0]
   Genes: ((Carnobacterium_maltaromaticum_A40_bc84__testmultiplegenomes.RAST.CDS.1121 or Carnobacterium_maltaromaticum_A40_bc84__testmultiplegenomes.RAST.CDS.1120 or Carnobacterium_maltaromaticum_A40_bc84__testmultiplegenomes.RAST.CDS.3223) and (Carnobacterium_maltaromaticum_A40_bc84__testmultiplegenomes.RAST.CDS.209 or Carnobacterium_maltaromaticum_A40_bc84__testmultiplegenomes.RAST.CDS.1122 or Carnobacterium_maltaromaticum_A40_bc84__testmultiplegenomes.RAST.CDS.3224)) or (Carnobacterium_maltaromaticum_A40_bc84__testmultiplegenomes.RAST.CDS.3222 or Carnobacterium_maltaromaticum_A40_bc84__testmultiplegenomes.RAST.CDS.1119)

40. L-methionine reversible transport via proton symport (rxn09672_c0)
   L-Methionine [extracellular_0] + H+ [extracellular_0] ⇌ H+ [cytosol_0] + L-Methionine [cytosol_0]
   Genes: unknown gene

41. Transport of citrate extracellular (rxn05211_c0), EC 2.A.1.6.-
   H+ [extracellular_0] + Citrate [extracellular_0] ⇌ H+ [cytosol_0] + Citrate [cytosol_0]
   Genes: Carnobacterium_maltaromaticum_A40_bc84__testmultiplegenomes.RAST.CDS.35 or Carnobacterium_maltaromaticum_A40_bc84__testmultiplegenomes.RAST.CDS.36

42. Choline ABC transport (rxn05184_c0)
   H2O [cytosol_0] + ATP [cytosol_0] + Choline sulfate [extracellular_0] → ADP [cytosol_0] + Phosphate [cytosol_0] + H+ [cytosol_0] + Choline sulfate [cytosol_0]
   Genes: Carnobacterium_maltaromaticum_A40_bc84__testmultiplegenomes.RAST.CDS.1665

43. zinc transport via ABC system (rxn05150_c0), EC 3.A.1.15.-, 7.2.2.s
   H2O [cytosol_0] + ATP [cytosol_0] + Zn2+ [extracellular_0] → ADP [cytosol_0] + Phosphate [cytosol_0] + Zn2+ [cytosol_0] + H+ [cytosol_0]
   Genes: Carnobacterium_maltaromaticum_A40_bc84__testmultiplegenomes.RAST.CDS.704 or (Carnobacterium_maltaromaticum_A40_bc84__testmultiplegenomes.RAST.CDS.486 or Carnobacterium_maltaromaticum_A40_bc84__testmultiplegenomes.RAST.CDS.487) or Carnobacterium_maltaromaticum_A40_bc84__testmultiplegenomes.RAST.CDS.485 or (Carnobacterium_maltaromaticum_A40_bc84__testmultiplegenomes.RAST.CDS.484 or Carnobacterium_maltaromaticum_A40_bc84__testmultiplegenomes.RAST.CDS.483)

44. choline transport via ABC system (rxn05159_c0)
   H2O [cytosol_0] + ATP [cytosol_0] + Choline [extracellular_0] → ADP [cytosol_0] + Phosphate [cytosol_0] + H+ [cytosol_0] + Choline [cytosol_0]
   Genes: Carnobacterium_maltaromaticum_A40_bc84__testmultiplegenomes.RAST.CDS.3134 or Carnobacterium_maltaromaticum_A40_bc84__testmultiplegenomes.RAST.CDS.1665 or Carnobacterium_maltaromaticum_A40_bc84__testmultiplegenomes.RAST.CDS.1666 or Carnobacterium_maltaromaticum_A40_bc84__testmultiplegenomes.RAST.CDS.1668

45. ferrichrome transport via ABC system (rxn05188_c0)
   H2O [cytosol_0] + ATP [cytosol_0] + Ferrichrome [extracellular_0] → ADP [cytosol_0] + Phosphate [cytosol_0] + H+ [cytosol_0] + Ferrichrome [cytosol_0]
   Genes: (Carnobacterium_maltaromaticum_A40_bc84__testmultiplegenomes.RAST.CDS.3484 or Carnobacterium_maltaromaticum_A40_bc84__testmultiplegenomes.RAST.CDS.1940) or (Carnobacterium_maltaromaticum_A40_bc84__testmultiplegenomes.RAST.CDS.1450 and Carnobacterium_maltaromaticum_A40_bc84__testmultiplegenomes.RAST.CDS.1452)

46. D methionine transport via ABC system (rxn05183_c0), EC 7.4.2.j
   H2O [cytosol_0] + ATP [cytosol_0] + D-Methionine [extracellular_0] → ADP [cytosol_0] + Phosphate [cytosol_0] + H+ [cytosol_0] + D-Methionine [cytosol_0]
   Genes: (Carnobacterium_maltaromaticum_A40_bc84__testmultiplegenomes.RAST.CDS.1122 or Carnobacterium_maltaromaticum_A40_bc84__testmultiplegenomes.RAST.CDS.3224 or Carnobacterium_maltaromaticum_A40_bc84__testmultiplegenomes.RAST.CDS.209) and (Carnobacterium_maltaromaticum_A40_bc84__testmultiplegenomes.RAST.CDS.1120 or Carnobacterium_maltaromaticum_A40_bc84__testmultiplegenomes.RAST.CDS.1121 or Carnobacterium_maltaromaticum_A40_bc84__testmultiplegenomes.RAST.CDS.3223)